# Bacterial secretion system - Methylobacterium sp. XJLW
KEGG pathway metx03070
Organism: Methylobacterium sp. XJLW (Prokaryotes > Bacteria > Alphaproteobacteria > Methylobacterium)
The steps and any description are KEGG's general ones. This genome's genes are matched to them by orthology.
Only part of this genome's gene assignments is listed here.
Class: Environmental Information Processing > Membrane transport

Gram-negative bacteria secrete a wide range of proteins whose functions include biogenesis of organelles, such as pilli and flagella, nutrient acquisition, virulence, and efflux of drugs and other toxins. Six distinct secretion systems have been shown to mediate protein export through the inner and outer membranes of Gram-negative bacteria. These pathways are highly conserved throughout the Gram-negative bacterial species. In Gram-positive bacteria, secreted proteins are commonly translocated across the single membrane by the Sec pathway or the two-arginine (Tat) pathway.

Genes
* A3862_19410: protein-export membrane protein SecD [K12257]
